HS (PaulineGHG/aucomana): 6-hydroxymethyl-dihydropterin diphosphate biosynthesis I
Organism: an organism or community that the file does not name
3 reactions and 5 genes.

1. GTP cyclohydrolase I
   GTP + H2O -> H+ + formate + 7,8-dihydroneopterin 3'-triphosphate  (cytosol)
   Genes: (CP000802_1_2930) or (CP000802_1_2277)

2. dihydroneopterin aldolase
   D-erythro-7,8-dihydroneopterin -> 6-(hydroxymethyl)-7,8-dihydropterin + glycolaldehyde  (cytosol)
   Genes: (CP000802_1_2442) or (CP000802_1_3234)

3. 2-amino-4-hydroxy-6- hydroxymethyldihydropteridine pyrophosphokinase
   6-(hydroxymethyl)-7,8-dihydropterin + ATP -> H+ + (7,8-dihydropterin-6-yl)methyl diphosphate + AMP  (cytosol)
   Genes: CP000802_1_0145

Genes: CP000802_1_2930, CP000802_1_2277, CP000802_1_2442, CP000802_1_3234, CP000802_1_0145